One subsystem of Shewanella_sp__NWS_MAG_00001__testmultiplegenomes_RAST_fbamodel_SEED_model (TheMEMOLab/SalmonMicrobialGenomeAtlas_SMGA), a genome-scale metabolic model of Shewanella sp.: 6 reactions and 3 genes.
The model file names no subsystems; reactions are grouped by the subsystem or pathway that their identifiers have in BiGG, VMH, KEGG or MetaCyc, so a group may be only a fragment of its pathway.

- UDP-glucose <-> UDP-galactose in the cytosol_0. UDPglucose 4-epimerase (EC 5.1.3.2), encoded by Shewanella_sp._NWS_MAG_00001__testmultiplegenomes.RAST.CDS.356.
- H2O + N-Acetyl-D-galactosamine 6-phosphate <-> Acetate + D-Galactosamine 6-phosphate in the cytosol_0. N-Acetyl-D-galactosamine 6-phosphate amidohydrolase (EC 3.5.1.25), encoded by Shewanella_sp._NWS_MAG_00001__testmultiplegenomes.RAST.CDS.1153.
- H2O + Stachyose -> Galactose + Melitose in the cytosol_0. a-galactosidase (stachyose) (EC 3.2.1.22), encoded by Shewanella_sp._NWS_MAG_00001__testmultiplegenomes.RAST.CDS.2687.
- H2O + Melibiose <-> D-Glucose + Galactose in the cytosol_0. melibiose galactohydrolase (EC 3.2.1.22), encoded by Shewanella_sp._NWS_MAG_00001__testmultiplegenomes.RAST.CDS.2687.
- H2O + Melitose -> Sucrose + Galactose in the cytosol_0. Raffinose galactohydrolase (EC 3.2.1.22), encoded by Shewanella_sp._NWS_MAG_00001__testmultiplegenomes.RAST.CDS.2687.
- H2O + Manninotriose -> Galactose + Melibiose in the cytosol_0. rxn03838 (EC 3.2.1.22), encoded by Shewanella_sp._NWS_MAG_00001__testmultiplegenomes.RAST.CDS.2687.

Genes: Shewanella_sp._NWS_MAG_00001__testmultiplegenomes.RAST.CDS.356, Shewanella_sp._NWS_MAG_00001__testmultiplegenomes.RAST.CDS.2687, Shewanella_sp._NWS_MAG_00001__testmultiplegenomes.RAST.CDS.1153

Subsystem: Galactose metabolism